A KEGG organism pathway
Organism: Amycolatopsis sp. cg5
The steps and any description are KEGG's general ones. This genome's genes are matched to them by orthology.
Only part of this genome's gene assignments is listed here.

## Reactions
  2-C-Methyl-D-erythritol 2,4-cyclodiphosphate => 1-Hydroxy-2-methyl-2-butenyl 4-diphosphate. 2-C-Methyl-D-erythritol 2,4-cyclodiphosphate + 2 Reduced ferredoxin <=> 1-Hydroxy-2-methyl-2-butenyl 4-diphosphate + H2O + 2 Oxidized ferredoxin (R08689, EC 1.17.7.1). Catalysed by (E)-4-hydroxy-3-methylbut-2-enyl-diphosphate synthase: ispG (AB5J62_24610), ispG (AB5J62_30305).
  2-C-Methyl-D-erythritol 2,4-cyclodiphosphate => 1-Hydroxy-2-methyl-2-butenyl 4-diphosphate. 1-Hydroxy-2-methyl-2-butenyl 4-diphosphate + H2O + Oxidized flavodoxin <=> 2-C-Methyl-D-erythritol 2,4-cyclodiphosphate + Reduced flavodoxin (R10859, EC 1.17.7.3). Catalysed by (E)-4-hydroxy-3-methylbut-2-enyl-diphosphate synthase: ispG.

Name of this pathway: Terpenoid backbone biosynthesis - Amycolatopsis sp. cg5
KEGG pathway amyo00900
Class: Metabolism > Metabolism of terpenoids and polyketides

Terpenoids, also known as isoprenoids, are a large class of natural products consisting of isoprene (C5) units. There are two biosynthetic pathways, the mevalonate pathway and the non-mevalonate pathway or the MEP/DOXP pathway, for the terpenoid building blocks: isopentenyl diphosphate (IPP) and dimethylallyl diphosphate (DMAPP). The action of prenyltransferases then generates higher-order building blocks: geranyl diphosphate (GPP), farsenyl diphosphate (FPP), and geranylgeranyl diphosphate (GGPP), which are the precursors of monoterpenoids (C10), sesquiterpenoids (C15), and diterpenoids (C20), respectively. Condensation of these building blocks gives rise to the precursors of sterols (C30) and carotenoids (C40). The MEP/DOXP pathway is absent in higher animals and fungi, but in green plants the MEP/DOXP and mevalonate pathways co-exist in separate cellular compartments. The MEP/DOXP pathway, operating in the plastids, is responsible for the formation of essential oil monoterpenes and linalyl acetate, some sesquiterpenes, diterpenes, and carotenoids and phytol. The mevalonate pathway, operating in the cytosol, gives rise to triterpenes, sterols, and most sesquiterpenes.
